One subsystem of HS (PaulineGHG/aucomana), a genome-scale metabolic model of an organism or community that the file does not name: 3 reactions and 4 genes.

1. nicotinate-nucleotide--dimethylbenzimidazole phosphoribosyltransferase
   β-nicotinate D-ribonucleotide + 5-methylbenzimidazole → 5-methylbenzimidazole ribotide phosphate + nicotinate + H+  (cytosol)
   Genes: (CP000802_1_2106) or (CP000802_1_1237)

2. cobalamin 5'-phosphate synthase
   5-methylbenzimidazole ribotide phosphate + adenosylcobinamide-GDP → GMP + H+ + Coα-[α-(5-methylbenzimidazolyl)]-Coβ-adenosylcobamide 5'-phosphate  (cytosol)
   Genes: CP000802_1_2107

3. alpha-ribazole phosphatase
   Coα-[α-(5-methylbenzimidazolyl)]-Coβ-adenosylcobamide 5'-phosphate + H2O → phosphate + Coα-[α-(5-methylbenzimidazolyl)]-Coβ-adenosylcobamide  (cytosol)
   Genes: CP000802_1_0689

Genes: CP000802_1_2106, CP000802_1_1237, CP000802_1_2107, CP000802_1_0689

Subsystem: 5-methylbenzimidazolyl adenosylcobamide biosynthesis from adenosylcobinamide-GDP